output_orthofinder_from_ec042 (PaulineGHG/aucomana): adenosylcobinamide-GDP salvage from cobinamide I
Organism: an organism or community that the file does not name
4 reactions and 3 genes.

reaction | equation | compartment | EC | gene rule | PMID
RXN-19343: cobinamide adenosyltransferase (cobalamine adenosyltransferase) | 2 ATP + 2 [corrinoid adenosyltranferase]-cob(I)inamide => 2 adenosylcobinamide + 2 triphosphate + 2 a | cytosol | - | (ECIAI1_1288) or (ECIAI1_2507) or (ECIAI1_1288) | -
COBINAMIDEKIN-RXN: bifunctional adenosylcobalamin biosynthesis protein [includes adenosylcobinamide kinase; adenosylcobinamide-phosphate guanylyltransferase] | adenosylcobinamide + ATP => H+ + adenosyl-cobinamide phosphate + ADP | cytosol | - | ECIAI1_2074 | -
COBINPGUANYLYLTRANS-RXN: bifunctional adenosylcobalamin biosynthesis protein [includes adenosylcobinamide kinase; adenosylcobinamide-phosphate guanylyltransferase] | H+ + adenosyl-cobinamide phosphate + GTP => adenosylcobinamide-GDP + diphosphate | cytosol | - | ECIAI1_2074 | -
RXN-19342: cobinamide adenosyltransferase (cobalamine adenosyltransferase) | cob(II)inamide + a => [corrinoid adenosyltranferase]-cob(II)inamide | cytosol | - | (ECIAI1_1288) or (ECIAI1_2507) or (ECIAI1_1288) | -